2-Oxocarboxylic acid metabolism - Mycobacterium lentiflavum
KEGG pathway mlw01210
Organism: Mycobacterium lentiflavum (Prokaryotes > Bacteria > Actinomycetota > Mycobacterium)
Derived from the reference map by orthology, which does not show that the pathway is active here.
Class: Pathway map

[Valine/isoleucine biosynthesis, pyruvate => valine / 2-oxobutanoate => isoleucine (module M00019, complete in this genome)]
(1) Pyruvate => (S)-2-Acetolactate. (S)-2-Acetolactate + CO2 <=> 2 Pyruvate (R00226, EC 2.2.1.6). Catalysed by acetolactate synthase I/II/III large subunit: MJO58_02300, MJO58_05045, MJO58_08520, MJO58_24785; acetolactate synthase I/III small subunit: ilvN (MJO58_08525).
(2) (S)-2-Acetolactate <=> 3-Hydroxy-3-methyl-2-oxobutanoic acid (R05071, EC 1.1.1.86). Catalysed by ketol-acid reductoisomerase: ilvC (MJO58_08530).
(3) 3-Hydroxy-3-methyl-2-oxobutanoic acid => (R)-2,3-Dihydroxy-3-methylbutanoate. (R)-2,3-Dihydroxy-3-methylbutanoate + NADP+ <=> 3-Hydroxy-3-methyl-2-oxobutanoic acid + NADPH + H+ (R04440, EC 1.1.1.86). Catalysed by ketol-acid reductoisomerase: ilvC.
  Alternative to steps 2-3: (S)-2-Acetolactate => (R)-2,3-Dihydroxy-3-methylbutanoate. (R)-2,3-Dihydroxy-3-methylbutanoate + NADP+ <=> (S)-2-Acetolactate + NADPH + H+ (R04439, EC 1.1.1.86). Catalysed by ketol-acid reductoisomerase: ilvC.
(4) (R)-2,3-Dihydroxy-3-methylbutanoate => 3-Methyl-2-oxobutanoic acid. (R)-2,3-Dihydroxy-3-methylbutanoate <=> 3-Methyl-2-oxobutanoic acid + H2O (R04441, EC 4.2.1.9). Catalysed by dihydroxy-acid dehydratase: ilvD (MJO58_02040).
(5) 3-Methyl-2-oxobutanoic acid <=> L-Valine. L-Valine + 2-Oxoglutarate <=> 3-Methyl-2-oxobutanoic acid + L-Glutamate (R01214, EC 2.6.1.42). Catalysed by branched-chain amino acid aminotransferase: MJO58_16520.
(6) New starting compound: 2-Oxobutanoate => (S)-2-Aceto-2-hydroxybutanoate. Pyruvate + 2-Oxobutanoate <=> (S)-2-Aceto-2-hydroxybutanoate + CO2 (R08648, EC 2.2.1.6). Catalysed by acetolactate synthase I/II/III large subunit: MJO58_02300, MJO58_05045, MJO58_08520, MJO58_24785; acetolactate synthase I/III small subunit: ilvN.
(7) (S)-2-Aceto-2-hydroxybutanoate <=> (R)-3-Hydroxy-3-methyl-2-oxopentanoate (R05069, EC 1.1.1.86). Catalysed by ketol-acid reductoisomerase: ilvC.
(8) (R)-3-Hydroxy-3-methyl-2-oxopentanoate => (R)-2,3-Dihydroxy-3-methylpentanoate. (R)-2,3-Dihydroxy-3-methylpentanoate + NADP+ <=> (R)-3-Hydroxy-3-methyl-2-oxopentanoate + NADPH + H+ (R05068, EC 1.1.1.86). Catalysed by ketol-acid reductoisomerase: ilvC.
(9) (R)-2,3-Dihydroxy-3-methylpentanoate => (S)-3-Methyl-2-oxopentanoic acid. (R)-2,3-Dihydroxy-3-methylpentanoate <=> (S)-3-Methyl-2-oxopentanoic acid + H2O (R05070, EC 4.2.1.9). Catalysed by dihydroxy-acid dehydratase: ilvD.
(10) (S)-3-Methyl-2-oxopentanoic acid <=> L-Isoleucine. L-Isoleucine + 2-Oxoglutarate <=> (S)-3-Methyl-2-oxopentanoic acid + L-Glutamate (R02199, EC 2.6.1.42). Catalysed by branched-chain amino acid aminotransferase: MJO58_16520.

[Citrate cycle, first carbon oxidation, oxaloacetate => 2-oxoglutarate (module M00010, complete in this genome)]
(1) Oxaloacetate + Acetyl-CoA => Citrate. Citrate + CoA <=> Acetyl-CoA + H2O + Oxaloacetate (R00351, EC 2.3.3.1, 2.3.3.5). Catalysed by citrate synthase: MJO58_21270, MJO58_23155, MJO58_23165.
(2) Citrate => Isocitrate. Citrate <=> cis-Aconitate + H2O (R01325, EC 4.2.1.3). Catalysed by aconitate hydratase: MJO58_11420. Then: Isocitrate <=> cis-Aconitate + H2O (R01900, EC 4.2.1.3). Catalysed by aconitate hydratase: MJO58_11420. Alternatively: Citrate <=> Isocitrate (R01324, EC 4.2.1.3). Catalysed by aconitate hydratase: MJO58_11420.
(3) Isocitrate => 2-Oxoglutarate. Isocitrate + NADP+ <=> Oxalosuccinate + NADPH + H+ (R01899, EC 1.1.1.42). Catalysed by isocitrate dehydrogenase: MJO58_05735, MJO58_05740. Then: Oxalosuccinate <=> 2-Oxoglutarate + CO2 (R00268, EC 1.1.1.42). Catalysed by isocitrate dehydrogenase: MJO58_05735, MJO58_05740. Alternatively: Isocitrate + NADP+ <=> 2-Oxoglutarate + CO2 + NADPH + H+ (R00267, EC 1.1.1.42). Catalysed by isocitrate dehydrogenase: MJO58_05735, MJO58_05740.

[Ornithine biosynthesis, glutamate => ornithine (module M00028, complete in this genome)]
(1) L-Glutamate => N-Acetyl-L-glutamate. Acetyl-CoA + L-Glutamate <=> CoA + N-Acetyl-L-glutamate (R00259, EC 2.3.1.1). Catalysed by amino-acid N-acetyltransferase: MJO58_09700; glutamate N-acetyltransferase / amino-acid N-acetyltransferase: argJ (MJO58_12385); N-acetylglutamate synthase: MJO58_03425.
(2) N-Acetyl-L-glutamate => N-Acetyl-L-glutamate 5-phosphate. ATP + N-Acetyl-L-glutamate <=> ADP + N-Acetyl-L-glutamate 5-phosphate (R02649, EC 2.7.2.8). Catalysed by acetylglutamate kinase: argB (MJO58_12390).
(3) N-Acetyl-L-glutamate 5-phosphate => N-Acetyl-L-glutamate 5-semialdehyde. N-Acetyl-L-glutamate 5-semialdehyde + Orthophosphate + NADP+ <=> N-Acetyl-L-glutamate 5-phosphate + NADPH + H+ (R03443, EC 1.2.1.38). Catalysed by N-acetyl-gamma-glutamyl-phosphate reductase: argC (MJO58_12380).
(4) N-Acetyl-L-glutamate 5-semialdehyde => N-Acetylornithine. N-Acetylornithine + 2-Oxoglutarate <=> N-Acetyl-L-glutamate 5-semialdehyde + L-Glutamate (R02283, EC 2.6.1.11). Catalysed by acetylornithine/N-succinyldiaminopimelate aminotransferase: MJO58_12395.
(5) N-Acetylornithine => L-Ornithine. N-Acetylornithine + L-Glutamate <=> L-Ornithine + N-Acetyl-L-glutamate (R02282, EC 2.3.1.35). Catalysed by glutamate N-acetyltransferase / amino-acid N-acetyltransferase: argJ.

[Leucine biosynthesis, 2-oxoisovalerate => 2-oxoisocaproate (module M00432, complete in this genome)]
(1) 3-Methyl-2-oxobutanoic acid + Acetyl-CoA => alpha-Isopropylmalate. alpha-Isopropylmalate + CoA <=> Acetyl-CoA + 3-Methyl-2-oxobutanoic acid + H2O (R01213, EC 2.3.3.13). Catalysed by 2-isopropylmalate synthase: leuA (MJO58_26005).
(2) alpha-Isopropylmalate => (2R,3S)-3-Isopropylmalate. alpha-Isopropylmalate <=> 2-Isopropylmaleate + H2O (R03968, EC 4.2.1.33). Catalysed by 3-isopropylmalate/(R)-2-methylmalate dehydratase large subunit: leuC (MJO58_08590); 3-isopropylmalate/(R)-2-methylmalate dehydratase small subunit: leuD (MJO58_08595). Then: (2R,3S)-3-Isopropylmalate <=> 2-Isopropylmaleate + H2O (R04001, EC 4.2.1.33). Catalysed by 3-isopropylmalate/(R)-2-methylmalate dehydratase large subunit: leuC; 3-isopropylmalate/(R)-2-methylmalate dehydratase small subunit: leuD.
(3) (2R,3S)-3-Isopropylmalate => 4-Methyl-2-oxopentanoate. (2R,3S)-3-Isopropylmalate + NAD+ <=> (2S)-2-Isopropyl-3-oxosuccinate + NADH + H+ (R04426, EC 1.1.1.85). Catalysed by 3-isopropylmalate dehydrogenase: MJO58_08550. Then: 4-Methyl-2-oxopentanoate + CO2 <=> (2S)-2-Isopropyl-3-oxosuccinate (R01652). Non-enzymatic.

[Ectoine biosynthesis, aspartate => ectoine (module M00033, partly present)]
(1) L-Aspartate => 4-Phospho-L-aspartate. ATP + L-Aspartate <=> ADP + 4-Phospho-L-aspartate (R00480, EC 2.7.2.4). Catalysed by aspartate kinase: MJO58_26000.
(2) 4-Phospho-L-aspartate => L-Aspartate 4-semialdehyde. L-Aspartate 4-semialdehyde + Orthophosphate + NADP+ <=> 4-Phospho-L-aspartate + NADPH + H+ (R02291, EC 1.2.1.11). Catalysed by aspartate-semialdehyde dehydrogenase: MJO58_25995.
(3) L-Aspartate 4-semialdehyde => L-2,4-Diaminobutanoate. L-Glutamate + L-Aspartate 4-semialdehyde <=> 2-Oxoglutarate + L-2,4-Diaminobutanoate (R06977, EC 2.6.1.76). Catalysed by diaminobutyrate-2-oxoglutarate transaminase: MJO58_26375.
(4) L-2,4-Diaminobutanoate => N(gamma)-Acetyldiaminobutyrate. Reaction R06978. No gene is listed for this step.
(5) N(gamma)-Acetyldiaminobutyrate => Ectoine. Reaction R06979. No gene is listed for this step.

[Isoleucine biosynthesis, pyruvate => 2-oxobutanoate (module M00535, partly present)]
(1) Pyruvate => (R)-2-Methylmalate. Reaction R07399. No gene is listed for this step.
(2) (R)-2-Methylmalate => 2-Methylmaleate. (R)-2-Methylmalate <=> 2-Methylmaleate + H2O (R03896, EC 4.2.1.35). Catalysed by 3-isopropylmalate/(R)-2-methylmalate dehydratase large subunit: leuC; 3-isopropylmalate/(R)-2-methylmalate dehydratase small subunit: leuD.
(3) 2-Methylmaleate => D-erythro-3-Methylmalate. 2-Methylmaleate + H2O <=> D-erythro-3-Methylmalate (R03898, EC 4.2.1.35). Catalysed by 3-isopropylmalate/(R)-2-methylmalate dehydratase large subunit: leuC; 3-isopropylmalate/(R)-2-methylmalate dehydratase small subunit: leuD.
(4) D-erythro-3-Methylmalate => 2-Oxobutanoate. 2-Oxobutanoate + CO2 + NADH + H+ <=> D-erythro-3-Methylmalate + NAD+ (R00994, EC 1.1.1.85). Catalysed by 3-isopropylmalate dehydrogenase: MJO58_08550.

[Further reactions]
  2-Oxoglutarate <=> L-Glutamate. L-Alanine + 2-Oxoglutarate <=> Pyruvate + L-Glutamate (R00258, EC 2.6.1.2). Catalysed by alanine-synthesizing transaminase: MJO58_02880.
  2-Oxoglutarate => Succinyl-CoA. 2 Reduced ferredoxin + Succinyl-CoA + CO2 + 2 H+ <=> 2 Oxidized ferredoxin + 2-Oxoglutarate + CoA (R01197, EC 1.2.7.11, 1.2.7.3). Catalysed by 2-oxoglutarate/2-oxoacid ferredoxin oxidoreductase subunit alpha: MJO58_19060; 2-oxoglutarate/2-oxoacid ferredoxin oxidoreductase subunit beta: MJO58_19055.
  2-Oxoglutarate => Succinyl-CoA. 2-Oxoglutarate + CoA + NAD+ <=> Succinyl-CoA + CO2 + NADH + H+ (R08549, EC 1.2.1.105). Catalysed by dihydrolipoyl dehydrogenase: lpdA (MJO58_03680); multifunctional 2-oxoglutarate metabolism enzyme: MJO58_20650.
  2-Oxoadipate => Glutaryl-CoA. 2-Oxoadipate + CoA + NAD+ <=> Glutaryl-CoA + CO2 + NADH + H+ (R01933, EC 1.2.1.-). Catalysed by dihydrolipoyl dehydrogenase: lpdA.
  Pyruvate => Acetyl-CoA. Pyruvate + CoA + NAD+ <=> Acetyl-CoA + CO2 + NADH + H+ (R00209, EC 1.2.1.104). Catalysed by pyruvate dehydrogenase E1 component subunit alpha: pdhA (MJO58_15270); pyruvate dehydrogenase E1 component subunit beta: MJO58_15275; pyruvate dehydrogenase E1 component: aceE (MJO58_16805); dihydrolipoyl dehydrogenase: lpdA; pyruvate dehydrogenase E2 component (dihydrolipoyllysine-residue acetyltransferase): MJO58_15280, sucB (MJO58_16555).
  Pyruvate => Acetyl-CoA. 2 Reduced ferredoxin + Acetyl-CoA + CO2 + 2 H+ <=> 2 Oxidized ferredoxin + Pyruvate + CoA (R01196, EC 1.2.7.11). Catalysed by 2-oxoglutarate/2-oxoacid ferredoxin oxidoreductase subunit alpha: MJO58_19060; 2-oxoglutarate/2-oxoacid ferredoxin oxidoreductase subunit beta: MJO58_19055.
  3-Methyl-2-oxobutanoic acid => 2-Methylpropanoyl-CoA. 3-Methyl-2-oxobutanoic acid + CoA + NAD+ <=> 2-Methylpropanoyl-CoA + CO2 + NADH + H+ (R01210, EC 1.2.1.25). Catalysed by dihydrolipoyl dehydrogenase: lpdA.
  2-Oxobutanoate <=> (S)-2-Aminobutanoate. (S)-2-Aminobutanoate + 2-Oxoglutarate <=> 2-Oxobutanoate + L-Glutamate (R10991, EC 2.6.1.42). Catalysed by branched-chain amino acid aminotransferase: MJO58_16520.
  (S)-3-Methyl-2-oxopentanoic acid => (S)-2-Methylbutanoyl-CoA. (S)-3-Methyl-2-oxopentanoic acid + CoA + NAD+ <=> (S)-2-Methylbutanoyl-CoA + CO2 + NADH + H+ (R03171, EC 1.2.1.25). Catalysed by dihydrolipoyl dehydrogenase: lpdA.
  alpha-Isopropylmalate => (2R,3S)-3-Isopropylmalate. (2R,3S)-3-Isopropylmalate <=> alpha-Isopropylmalate (R10170, EC 4.2.1.33). Catalysed by 3-isopropylmalate/(R)-2-methylmalate dehydratase large subunit: leuC; 3-isopropylmalate/(R)-2-methylmalate dehydratase small subunit: leuD.
  (2R,3S)-3-Isopropylmalate => 4-Methyl-2-oxopentanoate. (2R,3S)-3-Isopropylmalate + NAD+ <=> 4-Methyl-2-oxopentanoate + CO2 + NADH + H+ (R10052, EC 1.1.1.85). Catalysed by 3-isopropylmalate dehydrogenase: MJO58_08550.
  4-Methyl-2-oxopentanoate <=> L-Leucine. L-Leucine + 2-Oxoglutarate <=> 4-Methyl-2-oxopentanoate + L-Glutamate (R01090, EC 2.6.1.42). Catalysed by branched-chain amino acid aminotransferase: MJO58_16520.
  4-Methyl-2-oxopentanoate => 3-Methylbutanoyl-CoA. 4-Methyl-2-oxopentanoate + CoA + NAD+ <=> 3-Methylbutanoyl-CoA + CO2 + NADH + H+ (R01651, EC 1.2.1.25). Catalysed by dihydrolipoyl dehydrogenase: lpdA.
  2-(2'-Methylthio)ethylmalic acid <=> 3-(2'-Methylthio)ethylmalic acid (R08620, EC 4.2.1.170). Catalysed by 3-isopropylmalate/(R)-2-methylmalate dehydratase large subunit: leuC.
  Links 2-Oxo-5-methylthiopentanoic acid and Homomethionine. 2-Oxo-5-methylthiopentanoic acid + L-Amino acid <=> Homomethionine + 2-Oxo acid (R08622, EC 2.6.1.-). Catalysed by branched-chain amino acid aminotransferase: MJO58_16520.
  2-(3'-Methylthio)propylmalic acid <=> 3-(3'-Methylthio)propylmalic acid (R08624, EC 4.2.1.170). Catalysed by 3-isopropylmalate/(R)-2-methylmalate dehydratase large subunit: leuC.
  Links 2-Oxo-6-methylthiohexanoic acid and Dihomomethionine. 2-Oxo-6-methylthiohexanoic acid + L-Amino acid <=> Dihomomethionine + 2-Oxo acid (R08626, EC 2.6.1.-). Catalysed by branched-chain amino acid aminotransferase: MJO58_16520.
  2-(4'-Methylthio)butylmalic acid <=> 3-(4'-Methylthio)butylmalic acid (R08628, EC 4.2.1.170). Catalysed by 3-isopropylmalate/(R)-2-methylmalate dehydratase large subunit: leuC.
  2-(5'-Methylthio)pentylmalic acid <=> 3-(5'-Methylthio)pentylmalic acid (R08634, EC 4.2.1.170). Catalysed by 3-isopropylmalate/(R)-2-methylmalate dehydratase large subunit: leuC.
  2-(6'-Methylthio)hexylmalic acid <=> 3-(6'-Methylthio)hexylmalic acid (R08641, EC 4.2.1.170). Catalysed by 3-isopropylmalate/(R)-2-methylmalate dehydratase large subunit: leuC.
  2-(7'-Methylthio)heptylmalic acid <=> 3-(7'-Methylthio)heptylmalic acid (R08645, EC 4.2.1.170). Catalysed by 3-isopropylmalate/(R)-2-methylmalate dehydratase large subunit: leuC.

[Modules complete in this genome]
  Valine/isoleucine biosynthesis, pyruvate => valine / 2-oxobutanoate => isoleucine (M00019)
  Ornithine biosynthesis, glutamate => ornithine (M00028)
  Citrate cycle, first carbon oxidation, oxaloacetate => 2-oxoglutarate (M00010)
  Citrate cycle, second carbon oxidation, 2-oxoglutarate => oxaloacetate (M00011)
  Leucine biosynthesis, 2-oxoisovalerate => 2-oxoisocaproate (M00432)
  Pyruvate oxidation, pyruvate => acetyl-CoA (M00307)
